AGORA2 Bacillus cereus Rock1 15: Aminobenzoate degradation
Organism: Bacillus cereus Rock1 15
7 reactions and 18 genes.

- 4-hydroxybenzoate + proton <=> Carbon dioxide + Phenol in the cytosol. 4 hydroxybenzoate carboxy lyase phenol forming, encoded by BCERE0018_RS20745 or WP_001255003.1.
- Aryl dialkyl phosphate + Water <=> Dialkyl phosphate + proton + Phenol in the cytosol. Aryl dialkyl phosphate hydrolase, encoded by WP_000687399.1 or BCERE0018_RS06115.
- 4-nitrophenyl phosphate(2-) + Water => proton + hydrogenphosphate + 4-Hydroxynitrobenzene, p-Nitrophenol in the cytosol. 4-Nitrophenyl phosphate phosphohydrolase (EC 3.1.3.1, 3.1.3.2, 3.1.3.41), encoded by WP_000347517.1 or BCERE0018_RS20785 or WP_000935913.1 or BCERE0018_RS13870 or WP_002041615.1 or WP_000454754.1 or WP_000434875.1 or WP_000880691.1 or WP_000418943.1 or WP_000714912.1 or WP_000435017.1.
- 4-Aminobenzoate + 2 proton + Nicotinamide adenine dinucleotide phosphate - reduced + O2 => 4-Aminophenol + Carbon dioxide + Water + Nicotinamide adenine dinucleotide phosphate in the cytosol. 4-aminobenzoate,NADPH:oxygen oxidoreductase (1-hydroxylating, decarboxylating), encoded by BCERE0018_RS11655.
- 4-Aminobenzoate + 2 proton + Nicotinamide adenine dinucleotide - reduced + O2 => 4-Aminophenol + Carbon dioxide + Water + Nicotinamide adenine dinucleotide in the cytosol. 4-aminobenzoate,NADH:oxygen oxidoreductase (1-hydroxylating, decarboxylating), encoded by BCERE0018_RS11655.
- Benzamide + Water => benzoate + Ammonium in the cytosol. Acylamide aminohydrolase (EC 3.5.1.4), encoded by BCERE0018_RS19185.
- Digallate + Water <=> 2 Gallate + proton in the cytosol. Digallate acylhydrolase, encoded by WP_000594877.1.

Genes: BCERE0018_RS20745, WP_001255003.1, WP_000347517.1, BCERE0018_RS20785, WP_000935913.1, BCERE0018_RS13870, WP_002041615.1, WP_000454754.1, WP_000434875.1, WP_000880691.1, WP_000418943.1, WP_000714912.1, WP_000435017.1, BCERE0018_RS11655, WP_000687399.1, BCERE0018_RS06115, BCERE0018_RS19185, WP_000594877.1